Model Exported from COBRA Toolbox (hongzhonglu/yeast_GEM_multi_omics_analysis): Terpenoid backbone biosynthesis
Organism: Saccharomyces cerevisiae S288C
21 reactions and 11 genes.

reaction | equation | compartment | EC | gene rule | PMID
cis-prenyltransferase step 01 | farnesyl diphosphate + isopentenyl diphosphate => diphosphate + geranylgeranyl diphosphate | cytoplasm | - | RER2 [YBR002C] or SRT1 [YMR101C] | -
cis-prenyltransferase step 03 | isopentenyl diphosphate + pentaprenyl diphosphate => diphosphate + hexaprenyl diphosphate | cytoplasm | - | RER2 [YBR002C] or SRT1 [YMR101C] | -
cis-prenyltransferase step 04 | hexaprenyl diphosphate + isopentenyl diphosphate => diphosphate + heptaprenyl diphosphate | cytoplasm | - | RER2 [YBR002C] or SRT1 [YMR101C] | -
cis-prenyltransferase step 05 | heptaprenyl diphosphate + isopentenyl diphosphate => diphosphate + octaprenyl diphosphate | cytoplasm | - | RER2 [YBR002C] or SRT1 [YMR101C] | -
cis-prenyltransferase step 06 | isopentenyl diphosphate + octaprenyl diphosphate => diphosphate + nonaprenyl diphosphate | cytoplasm | - | RER2 [YBR002C] or SRT1 [YMR101C] | -
cis-prenyltransferase step 07 | isopentenyl diphosphate + nonaprenyl diphosphate => decaprenyl diphosphate + diphosphate | cytoplasm | - | RER2 [YBR002C] or SRT1 [YMR101C] | -
cis-prenyltransferase step 08 | decaprenyl diphosphate + isopentenyl diphosphate => diphosphate + undecaprenyl diphosphate | cytoplasm | - | RER2 [YBR002C] or SRT1 [YMR101C] | -
cis-prenyltransferase step 09 | isopentenyl diphosphate + undecaprenyl diphosphate => diphosphate + dodecaprenyl diphosphate | cytoplasm | - | RER2 [YBR002C] or SRT1 [YMR101C] | -
cis-prenyltransferase step 10 | dodecaprenyl diphosphate + isopentenyl diphosphate => diphosphate + tridecaprenyl diphosphate | cytoplasm | - | RER2 [YBR002C] or SRT1 [YMR101C] | -
cis-prenyltransferase step 11 | isopentenyl diphosphate + tridecaprenyl diphosphate => diphosphate + tetradecaprenyl diphosphate | cytoplasm | - | RER2 [YBR002C] or SRT1 [YMR101C] | -
cis-prenyltransferase step 12 | isopentenyl diphosphate + tetradecaprenyl diphosphate => diphosphate + pentadecaprenyl diphosphate | cytoplasm | - | RER2 [YBR002C] or SRT1 [YMR101C] | -
cis-prenyltransferase step 13 | isopentenyl diphosphate + pentadecaprenyl diphosphate => diphosphate + hexadecaprenyl diphosphate | cytoplasm | - | RER2 [YBR002C] or SRT1 [YMR101C] | -
hydroxymethylglutaryl CoA reductase | 3-hydroxy-3-methylglutaryl-CoA + 2 H+ + 2 NADPH => (R)-mevalonate + CoA + 2 NADP(+) | cytoplasm | - | HMG2 [YLR450W] or HMG1 [YML075C] | -
mevalonate kinase (ctp) | (R)-mevalonate + CTP => (R)-5-phosphomevalonic acid + CDP + H+ | cytoplasm | - | ERG12 [YMR208W] | -
phosphomevalonate kinase | (R)-5-phosphomevalonic acid + ATP => (R)-5-diphosphomevalonic acid + ADP | cytoplasm | - | ERG8 [YMR220W] | -
mevalonate pyrophoshate decarboxylase | (R)-5-diphosphomevalonic acid + ATP => ADP + CO2 + isopentenyl diphosphate + phosphate | cytoplasm | - | MVD1 [YNR043W] | -
dimethylallyltranstransferase | isopentenyl diphosphate + prenyl diphosphate(3-) => diphosphate + geranyl diphosphate | cytoplasm | - | ERG20 [YJL167W] | -
geranyltranstransferase | geranyl diphosphate + isopentenyl diphosphate => farnesyl diphosphate + diphosphate | cytoplasm | - | ERG20 [YJL167W] | -
isopentenyl-diphosphate D-isomerase | isopentenyl diphosphate <=> prenyl diphosphate(3-) | cytoplasm | - | IDI1 [YPL117C] | -
hydroxymethylglutaryl CoA synthase | acetoacetyl-CoA + acetyl-CoA + H2O => 3-hydroxy-3-methylglutaryl-CoA + CoA + H+ | cytoplasm | - | ERG13 [YML126C] | -
S-Adenosyl-L-methionine:protein-C-terminal-S-farnesyl-L-cysteine O-methyltransferase | S-adenosyl-L-methionine + Protein C-terminal S-farnesyl-L-cysteine <=> S-adenosyl-L-homocysteine + Protein C-terminal S-farnesyl-L-cysteine methyl ester | cytoplasm | - | STE14 [YDR410C] | -

Genes: RER2, SRT1, ERG20, HMG2, HMG1, ERG13, IDI1, ERG12, MVD1, ERG8, STE14